Cysteine and methionine metabolism in Ligilactobacillus pobuzihii
Subsystem of Lactobacillus pobuzihii strain NBRC 103219 (Tjmoutinho/Lactobacillus), a genome-scale metabolic model of Ligilactobacillus pobuzihii. It holds 14 reactions and 12 genes.
The model file names no subsystems; reactions are grouped by the subsystem or pathway that their identifiers have in BiGG, VMH, KEGG or MetaCyc, so a group may be only a fragment of its pathway.

1. acetyl-CoA:L-serine O-acetyltransferase (rxn00423_c), EC 2.3.1.30
   Acetyl-CoA + L-Serine -> CoA + O-Acetyl-L-serine  (cytosol)
   Genes: 449659_._4_._peg_._362

2. Methylthioadenosine methylthioribohydrolase (rxn01021_c), EC 3.2.2.16, 3.2.2.9
   H2O + 5-Methylthioadenosine <-> Adenine + 5-Methylthio-D-ribose  (cytosol)
   Genes: 449659_._4_._peg_._1272 and 449659_._4_._peg_._1272

3. S-Adenosyl-L-homocysteine homocysteinylribohydrolase (rxn00143_c), EC 3.2.2.9
   H2O + S-Adenosyl-homocysteine <-> Adenine + S-Ribosylhomocysteine  (cytosol)
   Genes: 449659_._4_._peg_._1272 and 449659_._4_._peg_._1272

4. O-acetyl-L-homoserine acetate-lyase (L-homocysteine forming) (rxn06078_c)
   H2S2O3 + O-Acetyl-L-homoserine + trdrd -> Acetate + H+ + Sulfite + Homocysteine + trdox  (cytosol)
   Genes: 449659_._4_._peg_._328

5. O-Acetyl-L-homoserine succinate-lyase (adding cysteine) (rxn02302_c), EC 2.5.1.48
   L-Cysteine + O-Acetyl-L-homoserine <-> Acetate + H+ + Cystathionine  (cytosol)
   Genes: 449659_._4_._peg_._327

6. S-Adenosyl-L-methionine:L-homocysteine S-methyltransferase (rxn00452_c), EC 2.1.1.10
   S-Adenosyl-L-methionine + Homocysteine <-> S-Adenosyl-homocysteine + L-Methionine + H+  (cytosol)
   Genes: 449659_._4_._peg_._1437 or 449659_._4_._peg_._1455

7. ATP:L-methionine S-adenosyltransferase (rxn00126_c), EC 2.5.1.6
   H2O + ATP + L-Methionine -> Phosphate + PPi + S-Adenosyl-L-methionine + H+  (cytosol)
   Genes: 449659_._4_._peg_._727

8. 5-Methyltetrahydrofolate:L-homocysteine S-methyltransferase (rxn00693_c), EC 2.1.1.13
   L-Methionine + Tetrahydrofolate -> Homocysteine + 5-Methyltetrahydrofolate  (cytosol)

9. L-Cysteine hydrogen-sulfide-lyase (deaminating; pyruvate-forming) (rxn00566_c), EC 4.1.99.1, 4.4.1.1, 4.4.1.28
   H2O + L-Cysteine -> NH3 + Pyruvate + H+ + H2S  (cytosol)
   Genes: 449659_._4_._peg_._361 or 449659_._4_._peg_._326

10. O4-succinyl-L-homoserine:hydrogen sulfide S-(3-amino-3-carboxypropyl)transferase (rxn05957_c), EC 2.5.1.-, 2.5.1.48
   H2S + O-Succinyl-L-homoserine -> Succinate + Homocysteine  (cytosol)
   Genes: 449659_._4_._peg_._328

11. O-acetyl-L-homoserine:hydrogen sulfide S-(3-amino-3-carboxypropyl)transferase (rxn00952_c), EC 2.5.1.49, 4.2.99.10
   H2S + O-Acetyl-L-homoserine -> Acetate + Homocysteine  (cytosol)
   Genes: 449659_._4_._peg_._328

12. 3-Mercaptolactate:NAD+ oxidoreductase (rxn02228_c), EC 1.1.1.27
   NAD + 3-Mercaptolactate <-> NADH + H+ + Mercaptopyruvate  (cytosol)
   Genes: 449659_._4_._peg_._433 or 449659_._4_._peg_._842

13. Succinyl-CoA:L-homoserine O-succinyltransferase (rxn01304_c), EC 2.3.1.46
   Succinyl-CoA + L-Homoserine -> CoA + O-Succinyl-L-homoserine  (cytosol)
   Genes: 449659_._4_._peg_._329

14. O-Succinyl-L-homoserine succinate-lyase (deaminating; 2-oxobutanoate-forming) (rxn00740_c), EC 2.5.1.48, 4.3.1.-
   H2O + O-Succinyl-L-homoserine -> NH3 + Succinate + H+ + 2-Oxobutyrate  (cytosol)
   Genes: 449659_._4_._peg_._327